Achromobacter xylosoxidans GCA_034424925.1 (cristalzucsd/Achromobacter_xylosoxidans): Valine, leucine, and isoleucine metabolism
Organism: Achromobacter xylosoxidans
16 reactions and 21 genes.
The model file names no subsystems; reactions are grouped by the subsystem or pathway that their identifiers have in BiGG, VMH, KEGG or MetaCyc, so a group may be only a fragment of its pathway.

1. 3-isopropylmalate dehydrogenase (IPMD), EC 1.1.1.85
   NAD+ + 3-Carboxy-2-hydroxy-4-methylpentanoate → H+ + NADH + 3-Carboxy-4-methyl-2-oxopentanoate  (cytoplasm)
   Genes: G_MDZ5616172__46__1 [MDZ5616172.1] or G_MDZ5618378__46__1 [MDZ5618378.1]
   Rhea 10894, 10893; KEGG R04426; MetaNetX MNXR100878

2. 2-Oxo-4-methyl-3-carboxypentanoate decarboxylation (OMCDC), EC 1.1.1.85
   H+ + 3-Carboxy-4-methyl-2-oxopentanoate → 4-Methyl-2-oxopentanoate + CO2  (cytoplasm)
   Genes: G_MDZ5616172__46__1 [MDZ5616172.1]
   Rhea 25078, 25080; KEGG R01652; MetaNetX MNXR102180

3. Leucine transaminase (LEUTAi), EC 2.6.1.42, 2.6.1.6, 2.6.1.67
   4-Methyl-2-oxopentanoate + L-Glutamate ⇌ 2-Oxoglutarate + L-Leucine  (cytoplasm)
   Genes: G_MDZ5615205__46__1 [MDZ5615205.1] or G_MDZ5615451__46__1 [MDZ5615451.1]
   Rhea 18323, 18324; KEGG R01090; MetaNetX MNXR96229

4. Isoleucine transaminase (ILETA), EC 2.6.1.42
   2-Oxoglutarate + L-Isoleucine ⇌ L-Glutamate + (S)-3-Methyl-2-oxopentanoate  (cytoplasm)
   Genes: G_MDZ5615205__46__1 [MDZ5615205.1] or G_MDZ5615451__46__1 [MDZ5615451.1]
   Rhea 24803, 24802; KEGG R02199; MetaNetX MNXR96228

5. Valine transaminase (VALTA), EC 2.6.1.42, 2.6.1.6
   2-Oxoglutarate + L-Valine ⇌ L-Glutamate + 3-Methyl-2-oxobutanoate  (cytoplasm)
   Genes: G_MDZ5616535__46__1 [MDZ5616535.1] or G_MDZ5615205__46__1 [MDZ5615205.1] or G_MDZ5615205__46__1 [MDZ5615205.1]
   Rhea 24813, 24816; KEGG R01214; MetaNetX MNXR96230

6. 2-isopropylmalate synthase (IPPS), EC 2.3.3.13
   Acetyl-CoA + 3-Methyl-2-oxobutanoate + H2O → H+ + 3-Carboxy-3-hydroxy-4-methylpentanoate + CoA  (cytoplasm)
   Genes: G_MDZ5617043__46__1 [MDZ5617043.1] or G_MDZ5616200__46__1 [MDZ5616200.1]
   Rhea 21527, 21525; KEGG R01213; MetaNetX MNXR100879

7. 2-isopropylmalate hydratase (IPPMIb), EC 4.2.1.33
   2-Isopropylmaleate + H2O ⇌ 3-Carboxy-3-hydroxy-4-methylpentanoate  (cytoplasm)
   Genes: (G_MDZ5616448__46__1 [MDZ5616448.1] or G_MDZ5616174__46__1 [MDZ5616174.1]) and (G_MDZ5616173__46__1 [MDZ5616173.1] or G_MDZ5616447__46__1 [MDZ5616447.1])
   Rhea 16293, 16295; KEGG R03968; MetaNetX MNXR100826

8. Valine-pyruvate aminotransferase (VPAMTr), EC 2.6.1.66
   3-Methyl-2-oxobutanoate + L-Alanine ⇌ L-Valine + Pyruvate  (cytoplasm)
   Genes: G_MDZ5613490__46__1 [MDZ5613490.1]
   Rhea 22915, 22914; KEGG R01215; MetaNetX MNXR105217

9. 2-aceto-2-hydroxybutanoate synthase (ACHBS), EC 2.2.1.6
   H+ + 2-Oxobutanoate + Pyruvate → (S)-2-Aceto-2-hydroxybutanoate + CO2  (cytoplasm)
   Genes: (G_MDZ5615309__46__1 [MDZ5615309.1] or G_MDZ5615309__46__1 [MDZ5615309.1]) and G_MDZ5615310__46__1 [MDZ5615310.1]
   Rhea 27657, 27655; KEGG R08648; MetaNetX MNXR95260

10. Ketol-acid reductoisomerase (2-Acetolactate) (KARA2), EC 1.1.1.86
   H+ + (S)-2-Aceto-2-hydroxybutanoate + NADPH ⇌ NADP+ + (R)-2,3-Dihydroxy-3-methylpentanoate  (cytoplasm)
   Genes: G_MDZ5615311__46__1 [MDZ5615311.1]
   Rhea 13496, 13494; MetaNetX MNXR100902

11. Dihydroxy-acid dehydratase (2,3-dihydroxy-3-methylpentanoate) (DHAD2), EC 4.2.1.9
   (R)-2,3-Dihydroxy-3-methylpentanoate → H2O + (S)-3-Methyl-2-oxopentanoate  (cytoplasm)
   Genes: G_MDZ5617446__46__1 [MDZ5617446.1] or G_MDZ5613831__46__1 [MDZ5613831.1] or G_MDZ5616198__46__1 [MDZ5616198.1]
   Rhea 27694, 27696; KEGG R05070; MetaNetX MNXR97359

12. Acetolactate synthase (ACLS), EC 2.2.1.6
   H+ + 2 Pyruvate → (S)-2-Acetolactate + CO2  (cytoplasm)
   Genes: (G_MDZ5615309__46__1 [MDZ5615309.1] or G_MDZ5615309__46__1 [MDZ5615309.1]) and G_MDZ5615310__46__1 [MDZ5615310.1]
   Rhea 25252, 25251; KEGG R00226; MetaNetX MNXR95271

13. Ketol-acid reductoisomerase (2,3-dihydroxy-3-methylbutanoate) (KARA1), EC 1.1.1.86, 1.1.1.383
   (R)-2,3-Dihydroxy-3-methylbutanoate + NADP+ ⇌ H+ + (S)-2-Acetolactate + NADPH  (cytoplasm)
   Genes: G_MDZ5615311__46__1 [MDZ5615311.1]
   Rhea 22070, 22068; KEGG R04439; MetaNetX MNXR97523

14. Dihydroxy-acid dehydratase (2,3-dihydroxy-3-methylbutanoate) (DHAD1), EC 4.2.1.9
   (R)-2,3-Dihydroxy-3-methylbutanoate → 3-Methyl-2-oxobutanoate + H2O  (cytoplasm)
   Genes: G_MDZ5617446__46__1 [MDZ5617446.1] or G_MDZ5613831__46__1 [MDZ5613831.1] or G_MDZ5616198__46__1 [MDZ5616198.1]
   Rhea 24810, 24811; KEGG R04441; MetaNetX MNXR97358

15. 3-isopropylmalate dehydratase (IPPMIa), EC 4.2.1.33
   3-Carboxy-2-hydroxy-4-methylpentanoate ⇌ 2-Isopropylmaleate + H2O  (cytoplasm)
   Genes: (G_MDZ5616174__46__1 [MDZ5616174.1] or G_MDZ5616448__46__1 [MDZ5616448.1]) and (G_MDZ5616173__46__1 [MDZ5616173.1] or G_MDZ5616447__46__1 [MDZ5616447.1])
   Rhea 10679, 10677; KEGG R04001; MetaNetX MNXR100827

16. L-threonine deaminase (THRD_L), EC 4.3.1.19
   L-Threonine → Ammonium + 2-Oxobutanoate  (cytoplasm)
   Genes: G_MDZ5615317__46__1 [MDZ5615317.1] or G_MDZ5613908__46__1 [MDZ5613908.1] or G_MDZ5616344__46__1 [MDZ5616344.1]
   Rhea 22108, 22111; KEGG R00996; MetaNetX MNXR104714

Genes: G_MDZ5615205__46__1, G_MDZ5615451__46__1, G_MDZ5616535__46__1, G_MDZ5616448__46__1, G_MDZ5616174__46__1, G_MDZ5616173__46__1, G_MDZ5616447__46__1, G_MDZ5615309__46__1, G_MDZ5615310__46__1, G_MDZ5617446__46__1, G_MDZ5613831__46__1, G_MDZ5616198__46__1, G_MDZ5616172__46__1, G_MDZ5618378__46__1, G_MDZ5617043__46__1, G_MDZ5616200__46__1, G_MDZ5615317__46__1, G_MDZ5613908__46__1, G_MDZ5616344__46__1, G_MDZ5613490__46__1, G_MDZ5615311__46__1